One subsystem of SRR9274875.asm1 (Gibbons-Lab/2021_microbiome_course_data), a genome-scale metabolic model of an organism or community that the file does not name: 25 reactions and 29 genes.
The model file names no subsystems; reactions are grouped by the subsystem or pathway that their identifiers have in BiGG, VMH, KEGG or MetaCyc, so a group may be only a fragment of its pathway.

- H2O + Salicin 6-phosphate <-> 2-(Hydroxymethyl)phenol + D-Glucose 6-phosphate in the cytosol. 6-phospho-beta-glucosidase (EC 3.2.1.86), encoded by k141_0_97. MetaNetX MNXR95104.
- D-Glucose 6-phosphate + H2O -> D-Glucose + Phosphate in the cytosol. Glucose-6-phosphate phosphatase (EC 3.1.3.58, 3.1.3.9), encoded by k141_14_132 or k141_14_182 or k141_51_74. Rhea 16689, 16690; KEGG R00303; MetaNetX MNXR99912.
- ATP + D-Glucose -> ADP + D-Glucose 6-phosphate + H+ in the cytosol. Hexokinase (D-glucose:ATP) (EC 2.7.1.1, 2.7.1.2), encoded by k141_14_182 or k141_36_10 or k141_36_12 or k141_39_8 or k141_46_112. Rhea 17825, 17826; KEGG R00299; MetaNetX MNXR100612.
- D-Glucose 6-phosphate <-> D-Fructose 6-phosphate in the cytosol. Glucose-6-phosphate isomerase (EC 5.3.1.9), encoded by k141_51_297. MetaNetX MNXR102535.
- Beta D glucose 6 phosphate <-> D-Fructose 6-phosphate in the cytosol. Glucose 6 phosphate isomerase (EC 5.3.1.9), encoded by k141_51_297. KEGG R03321; MetaNetX MNXR99910.
- Alpha-D-glucose 6 phosphate <-> D-Fructose 6-phosphate in the cytosol. Glucose-6-phosphateisomerase,glycosome, encoded by k141_51_297.
- Ethanol + NADP+ <-> Acetaldehyde + H+ + NADPH in the cytosol. Alcohol dehydrogenase (ethanol, NADP) (EC 1.1.1.1, 1.1.1.184, 1.1.1.2, 1.1.1.21, 1.1.1.71), encoded by k141_28_97 or k141_51_16. KEGG R00746; MetaNetX MNXR95726.
- D-Glycerate 2-phosphate <-> H2O + Phosphoenolpyruvate in the cytosol. Enolase (EC 4.2.1.11), encoded by k141_45_10. Rhea 10164, 10165; KEGG R00658; MetaNetX MNXR97932.
- ADP + H+ + Phosphoenolpyruvate -> ATP + Pyruvate in the cytosol. Pyruvate kinase (EC 2.7.1.40), encoded by k141_35_138. Rhea 18157, 18158; KEGG R00200; MetaNetX MNXR103371.
- L-Lactate + NAD+ <-> H+ + NADH + Pyruvate in the cytosol. L-lactate dehydrogenase (EC 1.1.1.27), encoded by k141_46_91. Rhea 23444, 23445; KEGG R00703; MetaNetX MNXR101040.
- CoA + NAD+ + Pyruvate -> Acetyl-CoA + CO2 + NADH in the cytosol. Pyruvate dehydrogenase (EC 1.2.1.51, 1.2.4.1, 1.8.1.4, 2.3.1.12), encoded by k141_14_169. Rhea 28042, 28043; KEGG R00209; MetaNetX MNXR102425.
- ATP + H2O + Pyruvate -> AMP + 2 H+ + Phosphoenolpyruvate + Phosphate in the cytosol. Phosphoenolpyruvate synthase (EC 2.7.9.2), encoded by k141_33_16. Rhea 11364, 11365; KEGG R00199; MetaNetX MNXR103140.
- D-Fructose 1,6-bisphosphate <-> Dihydroxyacetone phosphate + Glyceraldehyde 3-phosphate in the cytosol. Fructose-bisphosphate aldolase (EC 4.1.2.13), encoded by k141_0_73. Rhea 14729, 14730; KEGG R01068; MetaNetX MNXR99459.
- Dihydroxyacetone phosphate <-> Glyceraldehyde 3-phosphate in the cytosol. Triose-phosphate isomerase (EC 5.3.1.1), encoded by k141_14_30 or k141_14_31. Rhea 18585, 18586; KEGG R01015; MetaNetX MNXR104918.
- Glyceraldehyde 3-phosphate + NAD+ + Phosphate <-> 3-Phospho-D-glyceroyl phosphate + H+ + NADH in the cytosol. Glyceraldehyde-3-phosphate dehydrogenase (EC 1.2.1.12, 1.2.1.59), encoded by k141_46_128. Rhea 10300, 10301; KEGG R01061; MetaNetX MNXR100040.
- 3-Phospho-D-glyceroyl phosphate + H+ + NADPH -> Glyceraldehyde 3-phosphate + NADP+ + Phosphate in the cytosol. Glyceraldehyde-3-phosphate dehydrogenase (NAD(P)+) (phosphorylating) (EC 1.2.1.13, 1.2.1.59), encoded by k141_46_128. Rhea 10296, 10297; KEGG R01063; MetaNetX MNXR100041.
- 3-Phospho-D-glycerate + ATP <-> 3-Phospho-D-glyceroyl phosphate + ADP in the cytosol. Phosphoglycerate kinase (EC 2.7.2.3), encoded by k141_14_31. Rhea 14801, 14802; KEGG R01512; MetaNetX MNXR102538.
- D-Fructose 1,6-bisphosphate + H2O -> D-Fructose 6-phosphate + Phosphate in the cytosol. Fructose-bisphosphatase (EC 3.1.3.11), encoded by k141_46_216 or k141_49_7. Rhea 11064, 11065; MetaNetX MNXR99465.
- D-Glucose 1-phosphate + H2O -> D-Glucose + Phosphate in the cytosol. Glucose-1-phosphatase (EC 3.1.3.10), encoded by k141_14_132 or k141_46_216. Rhea 19933, 19934; KEGG R00304; MetaNetX MNXR99844.
- D-Glucose 1-phosphate + H2O -> D-Glucose + Phosphate in the periplasm. Glucose-1-phosphatase (EC 3.1.3.10), encoded by k141_38_39. Rhea 19933, 19934; KEGG R00304; MetaNetX MNXR99844.
- Dihydrolipolprotein H2S2X + NAD+ -> H+ + Lipoylprotein S2X + NADH in the cytosol. Glycine-cleavage complex (EC 1.8.1.4), encoded by k141_10_18 or k141_14_169. KEGG R03815; MetaNetX MNXR100069.
- ATP + D-Glucose 1-phosphate + H+ -> ADPglucose + Diphosphate in the cytosol. Glucose-1-phosphate adenylyltransferase (EC 2.7.7.27), encoded by k141_35_98. Rhea 12120, 12121; KEGG R00948; MetaNetX MNXR100243.
- D-Glycerate 2-phosphate <-> 3-Phospho-D-glycerate in the cytosol. Phosphoglycerate mutase (EC 5.4.2.1, 5.4.2.11, 5.4.2.12), encoded by k141_35_117 or k141_51_152. Rhea 15901, 15902; KEGG R01518; MetaNetX MNXR102547.
- Glycogen C6H10O5 -> Branching glycogen in the cytosol. 1,4-alpha-glucan branching enzyme (glycogen -> bglycogen) (EC 2.4.1.18), encoded by k141_35_149. MetaNetX MNXR100155.
- Branching glycogen -> Glycogen C6H10O5 in the cytosol. Glycogen debranching enzyme (bglycogen -> glycogen) (EC 2.4.1.18), encoded by k141_35_133. MetaNetX MNXR100155.

Genes: k141_0_97, k141_28_97, k141_51_16, k141_45_10, k141_0_73, k141_46_216, k141_49_7, k141_14_132, k141_38_39, k141_51_297, k141_14_182, k141_51_74, k141_46_128, k141_10_18, k141_14_169, k141_35_149, k141_35_133, k141_35_98, k141_36_10, k141_36_12, k141_39_8, k141_46_112, k141_46_91, k141_14_31, k141_35_117, k141_51_152, k141_33_16, k141_35_138, k141_14_30

Subsystem: Glycolysis / Gluconeogenesis